Fatty acid elongation (even-chain) in Homo sapiens
Subsystem of Generic genome-scale metabolic model of Homo sapiens (saracardoso/Metabolic_Models), a genome-scale metabolic model of Homo sapiens. It holds 20 reactions and 15 genes.

- H+ + malonyl-CoA + palmitoyl-CoA -> 3-oxooctadecanoyl-CoA + CO2 + CoA in the cytosol. Very-Long-Chain 3-Oxoacyl Coenzyme A Synthase (EC 2.3.1.199), encoded by ELOVL5 or ELOVL1 or ELOVL4 or ELOVL3 or ELOVL7 or ELOVL6 or ELOVL2. PMID 16564093, 19505953, 17583696, 12032166, 11567032.
- 3-oxooctadecanoyl-CoA + H+ + NADPH -> 3-hydroxyoctadecanoyl-CoA + NADP+ in the cytosol. HMR_2191 (EC 1.1.1.330), encoded by HSD17B12. PMID 10479480, 12482854.
- 3-hydroxyoctadecanoyl-CoA -> (2E)-octadecenoyl-CoA + H2O in the cytosol. Very-Long-Chain (3R)-3-Hydroxyacyl Coenzyme A Dehydratase (EC 4.2.1.134), encoded by HACD3 or HIGD2A or HACD1 or HACD4 or HACD2. PMID 16564093, 4379659.
- (2E)-octadecenoyl-CoA + H+ + NADPH -> NADP+ + stearoyl-CoA in the cytosol. HMR_2194 (EC 1.3.1.93), encoded by TECR or TECRL. PMID 12482854, 10479480.
- H+ + malonyl-CoA + stearoyl-CoA -> 3-oxoeicosanoyl-CoA + CO2 + CoA in the cytosol. HMR_2201 (EC 2.3.1.199), encoded by ELOVL5 or ELOVL1 or ELOVL4 or ELOVL3 or ELOVL7 or ELOVL6 or ELOVL2. PMID 10479480.
- 3-oxoeicosanoyl-CoA + H+ + NADPH -> 3-hydroxyeicosanoyl-CoA + NADP+ in the cytosol. HMR_2202 (EC 1.1.1.330), encoded by HSD17B12. PMID 10479480.
- 3-hydroxyeicosanoyl-CoA -> (2E)-eicosenoyl-CoA + H2O in the cytosol. HMR_2203 (EC 4.2.1.134), encoded by HACD3 or HIGD2A or HACD1 or HACD4 or HACD2. PMID 10479480.
- (2E)-eicosenoyl-CoA + H+ + NADPH -> eicosanoyl-CoA + NADP+ in the cytosol. HMR_2204 (EC 1.3.1.93), encoded by TECR or TECRL. PMID 10479480.
- eicosanoyl-CoA + H+ + malonyl-CoA -> 3-oxodocosanoyl-CoA + CO2 + CoA in the cytosol. HMR_2205 (EC 2.3.1.199), encoded by ELOVL5 or ELOVL1 or ELOVL4 or ELOVL3 or ELOVL7 or ELOVL6 or ELOVL2. PMID 10479480, 19826053.
- 3-oxodocosanoyl-CoA + H+ + NADPH -> 3-hydroxydocosanoyl-CoA + NADP+ in the cytosol. HMR_2208 (EC 1.1.1.330), encoded by HSD17B12. PMID 10479480.
- 3-hydroxydocosanoyl-CoA -> (2E)-docosenoyl-CoA + H2O in the cytosol. HMR_2209 (EC 4.2.1.134), encoded by HACD3 or HIGD2A or HACD1 or HACD4 or HACD2. PMID 10479480.
- (2E)-docosenoyl-CoA + H+ + NADPH -> docosanoyl-CoA + NADP+ in the cytosol. Very-Long-Chain Enoyl Coenzyme A Reductase (EC 1.3.1.93), encoded by TECR or TECRL. PMID 10479480.
- docosanoyl-CoA + H+ + malonyl-CoA -> 3-oxotetracosanoyl-CoA + CO2 + CoA in the cytosol. Very-Long-Chain 3-Oxoacyl Coenzyme A Synthase (EC 2.3.1.199), encoded by ELOVL5 or ELOVL1 or ELOVL4 or ELOVL3 or ELOVL7 or ELOVL6 or ELOVL2. PMID 10479480.
- 3-oxotetracosanoyl-CoA + H+ + NADPH -> 3-hydroxytetracosanoyl-CoA + NADP+ in the cytosol. HMR_2212 (EC 1.1.1.330), encoded by HSD17B12. PMID 10479480.
- 3-hydroxytetracosanoyl-CoA -> (2E)-tetracosenoyl-CoA + H2O in the cytosol. HMR_2213 (EC 4.2.1.134), encoded by HACD3 or HIGD2A or HACD1 or HACD4 or HACD2. PMID 10479480.
- (2E)-tetracosenoyl-CoA + H+ + NADPH -> NADP+ + tetracosanoyl-CoA in the cytosol. HMR_2214 (EC 1.3.1.93), encoded by TECR or TECRL. PMID 10479480.
- H+ + malonyl-CoA + tetracosanoyl-CoA -> 3-oxohexacosanoyl-CoA + CO2 + CoA in the cytosol. Very-Long-Chain 3-Oxoacyl Coenzyme A Synthase (EC 2.3.1.199), encoded by ELOVL5 or ELOVL1 or ELOVL4 or ELOVL3 or ELOVL7 or ELOVL6 or ELOVL2. PMID 18728184, 16036915.
- 3-oxohexacosanoyl-CoA + H+ + NADPH -> 3-hydroxyhexacosanoyl-CoA + NADP+ in the cytosol. Very-Long-Chain 3-Oxoacyl Coenzyme A Reductase (EC 1.1.1.330), encoded by HSD17B12.
- 3-hydroxyhexacosanoyl-CoA -> (2E)-hexacosenoyl-CoA + H2O in the cytosol. Very-Long-Chain (3R)-3-Hydroxyacyl Coenzyme A Dehydratase (EC 4.2.1.134), encoded by HACD3 or HIGD2A or HACD1 or HACD4 or HACD2.
- (2E)-hexacosenoyl-CoA + H+ + NADPH -> hexacosanoyl-CoA + NADP+ in the cytosol. Very-Long-Chain Enoyl Coenzyme A Reductase (EC 1.3.1.93), encoded by TECR or TECRL.

Genes: ELOVL5, ELOVL1, ELOVL4, ELOVL3, ELOVL7, ELOVL6, ELOVL2, HSD17B12, HACD3, HIGD2A, HACD1, HACD4, HACD2, TECR, TECRL